D-fructuronate degradation in an organism or community that the file does not name
Subsystem of output_orthofinder_from_sf301 (PaulineGHG/aucomana), a genome-scale metabolic model of an organism or community that the file does not name. It holds 4 reactions and 4 genes.

1. mannonate hydrolase (MANNONDEHYDRAT-RXN)
   D-mannonate → 2-dehydro-3-deoxy-D-gluconate + H2O  (cytosol)
   Genes: EcHS_A4548

2. ketodeoxygluconokinase (DEOXYGLUCONOKIN-RXN)
   2-dehydro-3-deoxy-D-gluconate + ATP → H+ + 2-dehydro-3-deoxy-D-gluconate 6-phosphate + ADP  (cytosol)
   Genes: EcHS_A3729

3. 2-keto-3-deoxygluconate 6-phosphate aldolase and 2-keto-4-hydroxyglutarate aldolase (KDPGALDOL-RXN)
   2-dehydro-3-deoxy-D-gluconate 6-phosphate → pyruvate + D-glyceraldehyde 3-phosphate  (cytosol)
   Genes: EcHS_A1942

4. D-mannonate oxidoreductase (MANNONOXIDOREDUCT-RXN)
   D-mannonate + NAD+ ⇌ D-fructuronate + NADH + H+  (cytosol)
   Genes: EcHS_A4549